A KEGG organism pathway
Organism: Streptomyces sp. RPA4-2 (Prokaryotes > Bacteria > Actinomycetota > Streptomyces)
Genes are placed on KEGG's reference pathway by orthology. The organism may not use every step.

Reactions:
* Acetyl-CoA => Malonyl-CoA. ATP + Acetyl-CoA + HCO3- <=> ADP + Orthophosphate + Malonyl-CoA (R00742, EC 6.4.1.2). Catalysed by acetyl-CoA/propionyl-CoA/long-chain acyl-CoA carboxylase, biotin carboxylase, biotin carboxyl carrier protein: HEP85_21115, HEP85_25145.
* Malonyl-CoA + Acyl-carrier protein => Malonyl-[acyl-carrier protein]. Malonyl-CoA + Acyl-carrier protein <=> CoA + Malonyl-[acyl-carrier protein] (R01626, EC 2.3.1.39). Catalysed by [acyl-carrier-protein] S-malonyltransferase: fabD (HEP85_01350), HEP85_13385.
* Long-chain trans-2-enoyl-[acyl-carrier protein] => Long-chain acyl-[acyl-carrier protein]. Long-chain acyl-[acyl-carrier protein] + NAD+ <=> Long-chain trans-2-enoyl-[acyl-carrier protein] + NADH + H+ (R13261, EC 1.3.1.118). Catalysed by meromycolic acid enoyl-[acyl-carrier protein] reductase: fabI (HEP85_10020).
* Very-long-chain trans-2-enoyl-[acyl-carrier protein] => Very-long-chain acyl-[acyl-carrier protein]. Very-long-chain acyl-[acyl-carrier protein] + NAD+ <=> Very-long-chain trans-2-enoyl-[acyl-carrier protein] + NADH + H+ (R13265, EC 1.3.1.118). Catalysed by meromycolic acid enoyl-[acyl-carrier protein] reductase: fabI.
* Ultra-long-chain mono-unsaturated trans-2-enoyl-[acyl-carrier protein] => Ultra-long-chain mono-unsaturated acyl-[acyl-carrier protein]. Ultra-long-chain mono-unsaturated acyl-[acyl-carrier protein] + NAD+ <=> Ultra-long-chain mono-unsaturated trans-2-enoyl-[acyl-carrier protein] + NADH + H+ (R13269, EC 1.3.1.118). Catalysed by meromycolic acid enoyl-[acyl-carrier protein] reductase: fabI.
* Ultra-long-chain di-unsaturated trans-2-enoyl-[acyl-carrier protein] => Ultra-long-chain di-unsaturated acyl-[acyl-carrier protein]. Ultra-long-chain di-unsaturated acyl-[acyl-carrier protein] + NAD+ <=> Ultra-long-chain di-unsaturated trans-2-enoyl-[acyl-carrier protein] + NADH + H+ (R13273, EC 1.3.1.118). Catalysed by meromycolic acid enoyl-[acyl-carrier protein] reductase: fabI.
* Very-long-chain acyl-CoA => Very-long-chain alpha-carboxyacyl-CoA. ATP + Very-long-chain acyl-CoA + HCO3- <=> ADP + Orthophosphate + Very-long-chain alpha-carboxyacyl-CoA (R13256, EC 6.4.1.-). Catalysed by acetyl-CoA/propionyl-CoA/long-chain acyl-CoA carboxylase, biotin carboxylase, biotin carboxyl carrier protein: HEP85_21115, HEP85_25145; propionyl-CoA/long-chain acyl-CoA carboxylase carboxyl transferase subunit: HEP85_25170; acyl-CoA carboxylase epsilon subunit: HEP85_25165.
* Apo-[acyl-carrier protein] => Acyl-carrier protein. CoA + Apo-[acyl-carrier protein] <=> Adenosine 3',5'-bisphosphate + Acyl-carrier protein (R01625, EC 2.7.8.7). Catalysed by holo-[acyl-carrier protein] synthase: HEP85_24145; enterobactin synthetase component D / holo-[acyl-carrier protein] synthase: HEP85_32780.

Other genes on the map:
* /: holo-[acyl-carrier protein] synthase [EC:6.3.2.14 2.7.8.7]
* HEP85_03140: acyl carrier protein [K02078]
* HEP85_13395: acyl carrier protein [K02078]
* HEP85_19965: acyl carrier protein [K02078]
* HEP85_30840: acyl carrier protein [K02078]
* HEP85_33170: acyl-ACP desaturase [K03921; EC 1.14.19.2, 1.14.19.11, 1.14.19.26]

The pathway described above: Mycolic acid biosynthesis - Streptomyces sp. RPA4-2
KEGG pathway srpz00074
Class: Metabolism > Lipid metabolism

Mycolic acids are alpha-alkyl, beta-hydroxy long-chain fatty acids, which are essential components of the cell walls of mycobacteria and related bacteria such as Nocardia and Rhodococcus. The structures of mycolic acids are composed of a meromycolic chain and an alpha-branch. Functional groups and carbon chain lengths vary depending on the genus, species and strain levels of bacteria. Corynebacteria also synthesize mycolic acids, called corynomycolic acids, which are shorter and less modified than mycobacterial mycolic acids. In mycobacteria, the biosynthetic pathway starts with de novo synthesis and elongation of fatty acids by FAS I and FAS II, respectively. FAS II products undergo further elongation, desaturation and modification to produce meromycolic acids, while carboxylation of very-long-chain acyl-CoA further elongated by FAS I yields carboxyacyl-CoA (alpha-branch). Mycolic beta-ketoester formed by condensation of the activated meromycolic chain and the carboxylated acyl chain, upon reduction, leads to the mature mycolate, TMM (trehalose monomycolate). Mycolyltransferase (Ag85) then catalyzes the transfer of a mycolate from TMM to the cell wall arabinogalactan and to other TMMs to form mAGP and TDM (trehalose dimycolate), respectively.
